One subsystem of S. cerevisiae iND750 (saragcorreia/consensus_tsmm), a genome-scale metabolic model of Saccharomyces cerevisiae S288C: 14 reactions and 6 genes.

1. _4-amino-5-hydroxymethyl-2-methylpyrimidine synthetase
   5-amino-1-(5-phospho-D-ribosyl)imidazole + 2 H+ → 4-Amino-5-hydroxymethyl-2-methylpyrimidine + Glycolaldehyde + Phosphate  (cytosol)

2. hydroxymethylpyrimidine kinase (ATP), EC 2.7.1.49
   4-Amino-5-hydroxymethyl-2-methylpyrimidine + ATP → 4-Amino-2-methyl-5-phosphomethylpyrimidine + ADP + H+  (cytosol)
   Genes: (THI20) or (THI21) or (THI22)

3. phosphomethylpyrimidine kinase, EC 2.7.4.7
   4-Amino-2-methyl-5-phosphomethylpyrimidine + ATP → 2-Methyl-4-amino-5-hydroxymethylpyrimidine diphosphate + ADP  (cytosol)
   Genes: (THI21) or (THI20)

4. thiamine-phosphate diphosphorylase, EC 2.5.1.3
   2-Methyl-4-amino-5-hydroxymethylpyrimidine diphosphate + 4-Methyl-5-(2-phosphoethyl)-thiazole + H+ → Diphosphate + Thiamin monophosphate  (cytosol)
   Genes: THI6

5. thiamin phosphatase, EC 3.1.3.2
   H2O + Thiamin monophosphate → Phosphate + Thiamin  (cytosol)

6. thiamine diphosphokinase, EC 2.7.6.2
   ATP + Thiamin → AMP + H+ + Thiamine diphosphate  (cytosol)
   Genes: THI80

7. thiamine-diphosphate kinase, EC 2.7.4.15
   ATP + Thiamine diphosphate → ADP + Thiamin triphosphate  (cytosol)
   Genes: THI80

8. thiamine-phosphate kinase, EC 2.7.4.16
   ATP + Thiamin monophosphate ⇌ ADP + Thiamine diphosphate  (cytosol)

9. thiaminase, EC 3.5.99.2
   H2O + Thiamin → 4-Amino-5-hydroxymethyl-2-methylpyrimidine + 4-Methyl-5-(2-hydroxyethyl)-thiazole + H+  (cytosol)

10. hydroxyethylthiazole kinase, EC 2.7.1.50
   4-Methyl-5-(2-hydroxyethyl)-thiazole + ATP → 4-Methyl-5-(2-phosphoethyl)-thiazole + ADP + H+  (cytosol)
   Genes: THI6

11. thiamin diphosphatase, extracellular, EC 3.1.3.2
   2 H2O + Thiamine diphosphate → H+ + 2 Phosphate + Thiamin  (extraorganism)
   Genes: PHO3

12. thiamin phosphatase, extracellular, EC 3.1.3.2
   H2O + Thiamin monophosphate → Phosphate + Thiamin  (extraorganism)
   Genes: PHO3

13. thiazole phosphate synthesis (xylulose 5-phosphate), yeast-specific
   O-Acetyl-L-homoserine + L-Cysteine + Glycine + H+ + D-Xylulose 5-phosphate → 4-Aminobutanoate + 4-Methyl-5-(2-phosphoethyl)-thiazole + Acetate + CO2 + 3 H2O + Ammonium + Pyruvate  (cytosol)

14. thiazole phosphate synthesis (ribose 5-phosphate), yeast-specifc
   O-Acetyl-L-homoserine + L-Cysteine + Glycine + H+ + alpha-D-Ribose 5-phosphate → 4-Aminobutanoate + 4-Methyl-5-(2-phosphoethyl)-thiazole + Acetate + CO2 + 3 H2O + Ammonium + Pyruvate  (cytosol)

Subsystem: Thiamine Metabolism